One subsystem of blankName (saracardoso/Metabolic_Models), a genome-scale metabolic model of Homo sapiens: 21 reactions and 39 genes.

- chylomicron => chylomicron remnant + 77243 TAG-chylomicron pool in the extracellular. MAR00001 (EC 3.1.1.34, 3.1.1.23), encoded by MGLL or ABHD12 or SDC1 or HSPG2 or ABHD6 or LPL or GPIHBP1. PMID 3942763, 1279089, 5057882, 8728311, 16200213. Closed in the default model.
- H2O + TAG-chylomicron pool => 1,2-diacylglycerol-chylomicron pool + fatty acid-chylomicron pool in the extracellular. MAR00002 (EC 3.1.1.34), encoded by LPL. Closed in the default model.
- 1,2-diacylglycerol-chylomicron pool + H2O => 1-acylglycerol-chylomicron pool + fatty acid-chylomicron pool in the extracellular. MAR00003 (EC 3.1.1.3), encoded by PNPLA4 or LIPE or PNPLA3 or LIPG or AADAC or DAGLA or DAGLB or LIPC or CEL or PNLIP or PNPLA2 or LIPF or PNLIPRP1 or PNLIPRP3 or PNLIPRP2. PMID 11040182, 1379598, 11812220, 15224187. Closed in the default model.
- 1-acylglycerol-chylomicron pool + H2O => glycerol + fatty acid-chylomicron pool in the cytosol. MAR00005 (EC 3.1.1.23), encoded by MGLL or ABHD12 or ABHD6. PMID 2318975, 15272052, 8526865, 889853, 9341166. Closed in the default model.
- FAD + sn-glycerol-3-phosphate => DHAP + FADH2 in the mitochondria. MAR00449 (EC 1.1.5.3), encoded by GPD2. PMID 7821823, 8687421, 8163052. Closed in the default model.
- 1,2-diacylglycerol-LD-PI pool + H2O => 1-acylglycerol-LD-PI pool + H+ + fatty acid pool in the cytosol. MAR00668 (EC 3.1.1.3), encoded by PNPLA4 or LIPE or PNPLA3 or LIPG or AADAC or DAGLA or DAGLB or LIPC or CEL or PNLIP or PNPLA2 or LIPF or PNLIPRP1 or PNLIPRP3 or PNLIPRP2. PMID 11812220, 15224187. Closed in the default model.
- 1-acylglycerol-LD-PI pool + H2O => glycerol + H+ + fatty acid pool in the cytosol. MAR00683 (EC 3.1.1.23), encoded by MGLL or ABHD12 or ABHD6. PMID 15272052, 8526865, 889853, 9341166. Closed in the default model.
- 1,2-diacylglycerol-LD-PC pool + H2O => 1-acylglycerol-LD-PC pool + H+ + fatty acid pool in the cytosol. MAR00669 (EC 3.1.1.3), encoded by PNPLA4 or LIPE or PNPLA3 or LIPG or AADAC or DAGLA or DAGLB or LIPC or CEL or PNLIP or PNPLA2 or LIPF or PNLIPRP1 or PNLIPRP3 or PNLIPRP2. PMID 11812220, 15224187. Closed in the default model.
- 1-acylglycerol-LD-PC pool + H2O => glycerol + H+ + fatty acid pool in the cytosol. MAR00680 (EC 3.1.1.23), encoded by MGLL or ABHD12 or ABHD6. PMID 15272052, 8526865, 889853, 9341166. Closed in the default model.
- 1,2-diacylglycerol-LD-PE pool + H2O => 1-acylglycerol-LD-PE pool + H+ + fatty acid pool in the cytosol. MAR00670 (EC 3.1.1.3), encoded by PNPLA4 or LIPE or PNPLA3 or LIPG or AADAC or DAGLA or DAGLB or LIPC or CEL or PNLIP or PNPLA2 or LIPF or PNLIPRP1 or PNLIPRP3 or PNLIPRP2. PMID 11812220, 15224187.
- 1-acylglycerol-LD-PE pool + H2O => glycerol + H+ + fatty acid pool in the cytosol. MAR00681 (EC 3.1.1.23), encoded by MGLL or ABHD12 or ABHD6. PMID 15272052, 8526865, 889853, 9341166.
- 1,2-diacylglycerol-LD-PS pool + H2O => 1-acylglycerol-LD-PS pool + H+ + fatty acid pool in the cytosol. MAR00671 (EC 3.1.1.3), encoded by PNPLA4 or LIPE or PNPLA3 or LIPG or AADAC or DAGLA or DAGLB or LIPC or CEL or PNLIP or PNPLA2 or LIPF or PNLIPRP1 or PNLIPRP3 or PNLIPRP2. PMID 11812220, 15224187. Closed in the default model.
- 1-acylglycerol-LD-PS pool + H2O => glycerol + H+ + fatty acid pool in the cytosol. MAR00682 (EC 3.1.1.23), encoded by MGLL or ABHD12 or ABHD6. PMID 15272052, 8526865, 889853, 9341166. Closed in the default model.
- 1,2-diacylglycerol-LD-SM pool + H2O => 1-acylglycerol-LD-SM pool + H+ + fatty acid pool in the cytosol. MAR00672 (EC 3.1.1.3), encoded by PNPLA4 or LIPE or PNPLA3 or LIPG or AADAC or DAGLA or DAGLB or LIPC or CEL or PNLIP or PNPLA2 or LIPF or PNLIPRP1 or PNLIPRP3 or PNLIPRP2. PMID 11812220, 15224187. Closed in the default model.
- 1-acylglycerol-LD-SM pool + H2O => glycerol + H+ + fatty acid pool in the cytosol. MAR00684 (EC 3.1.1.23), encoded by MGLL or ABHD12 or ABHD6. PMID 15272052, 8526865, 889853, 9341166. Closed in the default model.
- DHAP + acyl-CoA pool => acylglycerone-phosphate + CoA in the cytosol. MAR07588 (EC 2.3.1.42), encoded by GNPAT. Closed in the default model.
- 1,2-diacylglycerol-LD-TAG pool + ATP => ADP + H+ + phosphatidate-LD-TAG pool in the cytosol. MAR00604 (EC 2.7.1.107), encoded by DGKG or DGKA or DGKD or DGKH or DGKB or DGKQ or DGKZ or DGKE or DGKI or DGKK. Closed in the default model.
- 1,2-diacylglycerol-LD-TAG pool + acyl-CoA pool => CoA + TAG-LD pool in the cytosol. MAR00605 (EC 2.3.1.20, 2.3.1.22), encoded by DGAT2 or MOGAT3 or MOGAT1 or MOGAT2 or DGAT1. PMID 9789033. Closed in the default model.
- H2O + TAG-LD pool => 1,2-diacylglycerol-LD-TAG pool + H+ + fatty acid pool in the cytosol. MAR00665 (EC 3.1.1.3), encoded by PNPLA4 or LIPE or PNPLA3 or LIPG or AADAC or DAGLA or DAGLB or LIPC or CEL or PNLIP or PNPLA2 or LIPF or PNLIPRP1 or PNLIPRP3 or PNLIPRP2. PMID 11812220, 15224187. Closed in the default model.
- 1,2-diacylglycerol-LD-TAG pool + H2O => 1-acylglycerol-LD-TG1 pool + H+ + fatty acid pool in the cytosol. MAR00667 (EC 3.1.1.3), encoded by PNPLA4 or LIPE or PNPLA3 or LIPG or AADAC or DAGLA or DAGLB or LIPC or CEL or PNLIP or PNPLA2 or LIPF or PNLIPRP1 or PNLIPRP3 or PNLIPRP2. PMID 11812220, 15224187. Closed in the default model.
- 1-acylglycerol-LD-TG1 pool + H2O => glycerol + H+ + fatty acid pool in the cytosol. MAR00679 (EC 3.1.1.23), encoded by MGLL or ABHD12 or ABHD6. PMID 15272052, 8526865, 889853, 9341166. Closed in the default model.

Subsystem: Acylglycerides metabolism